bja00290 in an organism or community that the file does not name
Subsystem of iYY1101 (diCenzo-Lab/011_2023_Soybean_FBA), a genome-scale metabolic model of an organism or community that the file does not name. It holds 18 reactions and 29 genes.

reaction | equation | compartment | EC | gene rule | PMID
(S)-2-Acetolactate methylmutase | (S)-2-Acetolactate <=> 3-Hydroxy-3-methyl-2-oxobutanoic acid | cytoplasm | 1.1.1.86 | bll6497 | -
(R)-2,3-Dihydroxy-3-methylbutanoate:NADP+ oxidoreductase (isomerizing) | NADP+ + (R)-2,3-Dihydroxy-3-methylbutanoate <=> H+ + NADPH + 3-Hydroxy-3-methyl-2-oxobutanoic acid | cytoplasm | 1.1.1.86 | bll6497 | -
(R)-2,3-Dihydroxy-3-methylpentanoate hydro-lyase | (R)-2,3-Dihydroxy-3-methylpentanoate => H2O + (S)-3-Methyl-2-oxopentanoate | cytoplasm | 4.2.1.9 | bll0378 or bll3915 or bll4536 or bll4763 or bll6092 or blr2826 | -
L-Isoleucine:2-oxoglutarate aminotransferase | L-Glutamate + (S)-3-Methyl-2-oxopentanoate <=> 2-Oxoglutarate + L-Isoleucine | cytoplasm | 2.6.1.42 | bll0229 or bll6278 or bll7459 | -
L-Leucine:2-oxoglutarate aminotransferase | 2-Oxoglutarate + L-Leucine <=> L-Glutamate + 4-Methyl-2-oxopentanoate | cytoplasm | 2.6.1.42 | bll0229 or bll6278 or bll7459 | -
(R)-2,3-Dihydroxy-3-methylbutanoate hydro-lyase | (R)-2,3-Dihydroxy-3-methylbutanoate => H2O + 3-Methyl-2-oxobutanoate | cytoplasm | 4.2.1.9 | bll0378 or bll3915 or bll4536 or bll4763 or bll6092 or blr2826 | -
3-Isopropylmalate:NAD+ oxidoreductase | NAD+ + 3-Carboxy-2-hydroxy-4-methylpentanoate => H+ + NADH + 3-Carboxy-4-methyl-2-oxopentanoate | cytoplasm | 1.1.1.85 | bll0414 or bll0504 or bll6321 or blr2741 or blr2781 | -
2-Oxo-4-methyl-3-carboxypentanoate decarboxylation | H+ + 3-Carboxy-4-methyl-2-oxopentanoate => CO2 + 4-Methyl-2-oxopentanoate | cytoplasm | 1.1.1.85 | - | -
3-Isopropylmalate hydro-lyase | 3-Carboxy-2-hydroxy-4-methylpentanoate <=> H2O + 2-Isopropylmaleate | cytoplasm | 4.2.1.33 | (bll0415 or blr0495) and (blr0488 or bll0416) | -
2-Isopropylmalate hydro-lyase | 3-Carboxy-3-hydroxy-4-methylpentanoate <=> H2O + 2-Isopropylmaleate | cytoplasm | 4.2.1.33 | (bll0415 or blr0495) and (blr0488 or bll0416) | -
(R)-2,3-Dihydroxy-3-methylpentanoate:NADP+ oxidoreductase (isomerizing) | NADP+ + (R)-2,3-Dihydroxy-3-methylpentanoate <=> H+ + NADPH + (R)-3-Hydroxy-3-methyl-2-oxopentanoat | cytoplasm | 1.1.1.86 | bll6497 | -
(S)-2-Aceto-2-hydroxybutanoate:NADP+ oxidoreductase (isomerizing) | (S)-2-Aceto-2-hydroxybutanoate <=> (R)-3-Hydroxy-3-methyl-2-oxopentanoat | cytoplasm | 1.1.1.86 | bll6497 | -
(R)-citramalate synthase | H2O + Acetyl-CoA + Pyruvate => H+ + CoA + (R)-2-Methylmalate | cytoplasm | 2.3.1.182 | - | -
(R)-2-Methylmalate hydro-lyase | (R)-2-Methylmalate <=> H2O + 2-Methylmaleate | cytoplasm | 4.2.1.35 | (bll0415 or blr0495) and (blr0488 or bll0416) | -
3-methylmalate hydratase | H2O + 2-Methylmaleate <=> D-erythro-3-Methylmalate | cytoplasm | 4.2.1.35, 4.2.1.33 | (bll0415 or blr0495) and (blr0488 or bll0416) | -
(2R,3S)-3-methylmalate:NAD+ oxidoreductase | NADH + CO2 + 2-Oxobutanoate <=> NAD+ + D-erythro-3-Methylmalate | cytoplasm | 1.1.1.85 | bll0414 or bll0504 or bll6321 or blr2741 or blr2781 | -
L-threonine ammonia-lyase (2-oxobutanoate-forming) | L-Threonine => 2-Oxobutanoate + NH3 | cytoplasm | 4.3.1.19 | bll1413 or bll4731 or bll5902 or bll6502 | -
pyruvate:2-oxobutanoate acetaldehydetransferase (decarboxylating) | Pyruvate + 2-Oxobutanoate => CO2 + (S)-2-Aceto-2-hydroxybutanoate | cytoplasm | 2.2.1.6 | (bll2965 or bll6503 or bll6813 or bll7231 or blr4023) and bll6501 | -